A KEGG organism pathway
Organism: Alteromonas sp. Mac1 (Prokaryotes > Bacteria > other Gammaproteobacteria > Alteromonas)
The steps and any description are KEGG's general ones. This genome's genes are matched to them by orthology.

Genes:
rnc (AV939_13160): ribonuclease III [K03685; EC 3.1.26.3]
AV939_02310: oligoribonuclease [K13288; EC 3.1.-.-]
AV939_14825: kinase [K07178; EC 2.7.11.1]

The pathway described above: Ribosome biogenesis in eukaryotes - Alteromonas sp. Mac1
KEGG pathway ale03008
Class: Genetic Information Processing > Translation
